Arnold2014_WT_Cntl_Loopless (HAHerrmann/FluxSamplingCol0Fum2): sucrose synthesis, gluconeogenesis, glycolysis
Organism: Arabidopsis thaliana
3 reactions and 10 genes.

1. TP isomerase (TPI_c), EC 5.3.1.1
   Glyceraldehyde 3-phosphate -> Dihydroxyacetone phosphate  (cytosol)
   Genes: 2*(TPI or TIM) Closed in the default model.

2. FBP aldolase (FBPA_c), EC 4.1.2.13
   Glyceraldehyde 3-phosphate + Dihydroxyacetone phosphate -> Fructose 1,6-bisphosphate  (cytosol)
   Genes: 4*(FBA7 or FBA5 or FBA8 or FBA6 or FBA4) Closed in the default model.

3. FBPase_c, EC 3.1.3.11
   Fructose 1,6-bisphosphate + H2O, water -> Orthophosphate + Fructose 6-phosphate  (cytosol)
   Genes: 4*(FBP)